One subsystem of enterocyte_VMH (Anna-cell/mimeco), a genome-scale metabolic model of Homo sapiens: 20 reactions and 2 genes.
The model file names no subsystems; reactions are grouped by the subsystem or pathway that their identifiers have in BiGG, VMH, KEGG or MetaCyc, so a group may be only a fragment of its pathway.

- bis(beta-glucosyluronate)bilirubin [cytosol] <=> bis(beta-glucosyluronate)bilirubin [endoplasmic reticulum]. glucuronidated compound transport, no gene assigned.
- mono(glucosyluronic acid)bilirubin(2-) [cytosol] <=> mono(glucosyluronic acid)bilirubin(2-) [endoplasmic reticulum]. glucuronidated compound transport, no gene assigned.
- bilirubin(2-) [cytosol] <=> bilirubin(2-) [endoplasmic reticulum]. lipid, flip-flop intracellular transport, no gene assigned.
- cholesterol [endoplasmic reticulum] <=> cholesterol [cytosol]. transport of cholesterol into the cytosol, no gene assigned.
- CO2 [cytosol] <=> CO2 [endoplasmic reticulum]. CO2 endoplasmic reticular transport via diffusion, no gene assigned.
- Formate [cytosol] <=> Formate [endoplasmic reticulum]. FOR transporter, endoplasmic reticulum, no gene assigned.
- Farnesyl diphosphate [cytosol] <=> Farnesyl diphosphate [endoplasmic reticulum]. transport of Farnesyl diphosphate into the endoplasmic reticulum, no gene assigned.
- D-Glucose 6-phosphate [cytosol] <=> D-Glucose 6-phosphate [endoplasmic reticulum]. glucose 6-phosphate endoplasmic reticular transport via diffusion, encoded by SLC37A4.
- D-glucose [cytosol] <=> D-glucose [endoplasmic reticulum]. glucose transport, endoplasmic reticulum, no gene assigned.
- H2O [cytosol] <=> H2O [endoplasmic reticulum]. H2O endoplasmic reticulum transport, no gene assigned.
- 2 5(S)-HPETE(1-) [cytosol] <=> 2 5(S)-HPETE(1-) [endoplasmic reticulum]. transport of 5-HPETE into the enterocytes, encoded by FABP1.
- H+ [cytosol] <=> H+ [endoplasmic reticulum]. H transporter, endoplasmic reticulum, no gene assigned.
- NADPH [cytosol] => NADPH [endoplasmic reticulum]. NADPH transporter, endoplasmic reticulum, no gene assigned.
- NADP+ [endoplasmic reticulum] => NADP+ [cytosol]. NADP transporter, endoplasmic reticulum, no gene assigned.
- O2 [cytosol] <=> O2 [endoplasmic reticulum]. O2  transport, endoplasmic reticulum, no gene assigned.
- 2 phosphatidylethanolamine [cytosol] <=> 2 phosphatidylethanolamine [endoplasmic reticulum]. transport of lysophosphatidylethanolamine into the enterocytes, encoded by FABP1.
- phosphate [endoplasmic reticulum] <=> phosphate [cytosol]. phosphate transport, endoplasmic reticulum, encoded by SLC37A4.
- Diphosphate [cytosol] <=> Diphosphate [endoplasmic reticulum]. Diphosphate transporter, endoplasmic reticulum, no gene assigned.
- UMP [endoplasmic reticulum] => UMP [cytosol]. UMP transport (ER), no gene assigned.
- UDP-D-glucuronate [cytosol] <=> UDP-D-glucuronate [endoplasmic reticulum]. Utilized transport, no gene assigned.

Genes: SLC37A4, FABP1

Subsystem: Transport, Endoplasmic Reticular